Reactions with no subsystem in an organism or community that the file does not name (part 2 of 3)
Subsystem of Ochrobactrum_SEED_model (davidarturolr/BCOM4102), a genome-scale metabolic model of an organism or community that the file does not name. It holds 350 reactions and 219 genes.

- H2O + 2-Acyl-sn-glycero-3-phosphoethanolamine octadec-11-enoyl <=> H+ + Glycerophosphoethanolamine + octadecenoate in the cytosol_0. Lysophospholipase L2 (2-acylglycerophosphoethanolamine, n-C18:1) (EC 3.1.1.5), encoded by fig|6666666.757262.peg.1868.
- H2O + 2-Acyl-sn-glycero-3-phosphoethanolamine (n-C18:0) <=> H+ + Glycerophosphoethanolamine + ocdca in the cytosol_0. Lysophospholipase L2 (2-acylglycerophosphoethanolamine, n-C18:0) (EC 3.1.1.5), encoded by fig|6666666.757262.peg.1868.
- H2O + 1-Acyl-sn-glycero-3-phosphoethanolamine tetradecanoyl <=> H+ + Glycerophosphoethanolamine + Myristic acid in the cytosol_0. Lysophospholipase L1 (2-acylglycerophosphoethanolamine, n-C14:0) (periplasm) (EC 3.1.1.5), encoded by fig|6666666.757262.peg.1868.
- H2O + 1-Acyl-sn-glycero-3-phosphoethanolamine dodecanoyl <=> H+ + Glycerophosphoethanolamine + ddca in the cytosol_0. Lysophospholipase L1 (2-acylglycerophosphoethanolamine, n-C12:0) (periplasm) (EC 3.1.1.5), encoded by fig|6666666.757262.peg.1868.
- H2O + 1-Acyl-sn-glycero-3-phosphoethanolamine tetradec-7-enoyl <=> H+ + Glycerophosphoethanolamine + tetradecenoate in the cytosol_0. Lysophospholipase L1 (2-acylglycerophosphoethanolamine, n-C14:1) (periplasm) (EC 3.1.1.5), encoded by fig|6666666.757262.peg.1868.
- H2O + 2-Acyl-sn-glycero-3-phosphoethanolamine hexadec-9-enoyl <=> H+ + Glycerophosphoethanolamine + hexadecenoate in the cytosol_0. Lysophospholipase L2 (2-acylglycerophosphoethanolamine, n-C16:1) (EC 3.1.1.5), encoded by fig|6666666.757262.peg.1868.
- H2O + 1-Acyl-sn-glycero-3-phosphoglycerol hexadec-9-enoyl <=> H+ + Glycerophosphoglycerol + hexadecenoate in the cytosol_0. Lysophospholipase L1 (2-acylglycerophosphoglycerol, n-C16:1) (periplasm) (EC 3.1.1.5), encoded by fig|6666666.757262.peg.1868.
- H2O + 2-Acyl-sn-glycero-3-phosphoglycerol dodecanoyl <=> H+ + ddca + Glycerophosphoglycerol in the cytosol_0. Lysophospholipase L2 (2-acylglycerophosphoglycerol, n-C12:0) (EC 3.1.1.5), encoded by fig|6666666.757262.peg.1868.
- H2O + 1-Acyl-sn-glycero-3-phosphoglycerol dodecanoyl <=> H+ + ddca + Glycerophosphoglycerol in the cytosol_0. Lysophospholipase L1 (2-acylglycerophosphoglycerol, n-C12:0) (periplasm) (EC 3.1.1.5), encoded by fig|6666666.757262.peg.1868.
- H2O + 1-Acyl-sn-glycero-3-phosphoglycerol octadecanoyl <=> H+ + ocdca + Glycerophosphoglycerol in the cytosol_0. Lysophospholipase L1 (2-acylglycerophosphoglycerol, n-C18:0) (periplasm) (EC 3.1.1.5), encoded by fig|6666666.757262.peg.1868.
- H2O + 2-Acyl-sn-glycero-3-phosphoglycerol octadecanoyl <=> H+ + ocdca + Glycerophosphoglycerol in the cytosol_0. Lysophospholipase L2 (2-acylglycerophosphoglycerol, n-C18:0) (EC 3.1.1.5), encoded by fig|6666666.757262.peg.1868.
- H+ + ocdca + 1-Acyl-sn-glycero-3-phosphoglycerol octadecanoyl => Phosphatidylglycerol dioctadecanoyl + H2O in the cytosol_0. Phospholipase A2 (phosphatidylglycerol, n-C18:0) (periplasm) (EC 3.1.1.4), encoded by unknown gene.
- 2 Phosphatidylglycerol dioctadecanoyl => Stearoylcardiolipin (B. subtilis) + Glycerol in the cytosol_0. stearoyl-cardiolipin synthase, encoded by unknown gene.
- ocdca + 1-octadecanoyl-sn-glycerol 3-phosphate + 2 H+ => H2O + 1,2-dioctadecanoyl-sn-glycerol 3-phosphate in the cytosol_0. Phospholipase A2 (phosphatidate, n-C18:0) (periplasm) (EC 3.1.1.4), encoded by unknown gene.
- CTP + 1,2-dioctadecanoyl-sn-glycerol 3-phosphate <=> PPi + H+ + CDP-1,2-dioctadecanoylglycerol in the cytosol_0. CDP-diacylglycerol synthetase (n-C18:0) (EC 2.7.7.41), encoded by fig|6666666.757262.peg.1301.
- L-Serine + CDP-1,2-dioctadecanoylglycerol => CMP + 2 H+ + phosphatidylserine dioctadecanoyl in the cytosol_0. Phosphatidylserine syntase (n-C18:0) (EC 2.7.8.8), encoded by fig|6666666.757262.peg.794.
- 2 H+ + phosphatidylserine dioctadecanoyl <=> CO2 + phosphatidylethanolamine dioctadecanoyl in the cytosol_0. Phosphatidylserine decarboxylase (n-C18:0) (EC 4.1.1.65), encoded by fig|6666666.757262.peg.793.
- ATP + 1,2-Diacyl-sn-glycerol dioctadecanoyl <=> ADP + 1,2-dioctadecanoyl-sn-glycerol 3-phosphate in the cytosol_0. diacylglycerol kinase (n-C18:0) (EC 2.7.1.107), encoded by fig|6666666.757262.peg.1503.
- H2O + 1-Acyl-sn-glycero-3-phosphoglycerol tetradec-7-enoyl <=> H+ + Glycerophosphoglycerol + tetradecenoate in the cytosol_0. Lysophospholipase L1 (2-acylglycerophosphoglycerol, n-C14:1) (periplasm) (EC 3.1.1.5), encoded by fig|6666666.757262.peg.1868.
- H2O + 2-Acyl-sn-glycero-3-phosphoglycerol tetradecanoyl <=> H+ + Glycerophosphoglycerol + Myristic acid in the cytosol_0. Lysophospholipase L2 (2-acylglycerophosphoglycerol, n-C14:0) (EC 3.1.1.5), encoded by fig|6666666.757262.peg.1868.
- H2O + 2-Acyl-sn-glycero-3-phosphoglycerol octadec-11-enoyl <=> H+ + Glycerophosphoglycerol + octadecenoate in the cytosol_0. Lysophospholipase L2 (2-acylglycerophosphoglycerol, n-C18:1) (EC 3.1.1.5), encoded by fig|6666666.757262.peg.1868.
- H2O + 1-Acyl-sn-glycero-3-phosphoglycerol tetradecanoyl <=> H+ + Glycerophosphoglycerol + Myristic acid in the cytosol_0. Lysophospholipase L1 (2-acylglycerophosphoglycerol, n-C14:0) (periplasm) (EC 3.1.1.5), encoded by fig|6666666.757262.peg.1868.
- H2O + 1-Acyl-sn-glycero-3-phosphoglycerol octadec-11-enoyl <=> H+ + Glycerophosphoglycerol + octadecenoate in the cytosol_0. Lysophospholipase L1 (2-acylglycerophosphoglycerol, n-C18:1) (periplasm) (EC 3.1.1.5), encoded by fig|6666666.757262.peg.1868.
- H2O + 2-Acyl-sn-glycero-3-phosphoglycerol hexadec-9-enoyl <=> H+ + Glycerophosphoglycerol + hexadecenoate in the cytosol_0. Lysophospholipase L2 (2-acylglycerophosphoglycerol, n-C16:1) (EC 3.1.1.5), encoded by fig|6666666.757262.peg.1868.
- ATP + CoA + hexadecenoate => PPi + AMP + Hexadecenoyl-CoA in the cytosol_0. fatty-acid--CoA ligase (hexadecenoate), peroxisomal, encoded by fig|6666666.757262.peg.914 or fig|6666666.757262.peg.611.
- ATP + CoA + octadecenoate => PPi + AMP + Octadecenoyl-CoA in the cytosol_0. fatty-acid--CoA ligase (octadecenoate), encoded by fig|6666666.757262.peg.914 or fig|6666666.757262.peg.611.
- CoA + 2 H+ + 12-methyl-tetra-decanoyl-ACP <=> fa4coa + ACP in the cytosol_0. 12-methyl-tetra-decanoyl-ACP:[acyl-carrier-protein] transferase (EC 2.3.1.0), encoded by fig|6666666.757262.peg.807.
- CoA + 2 H+ + 12-methyl-tridecanoyl-ACP <=> fa1coa + ACP in the cytosol_0. 12-methyl-tridecanoyl-ACP:[acyl-carrier-protein] transferase (EC 2.3.1.0), encoded by fig|6666666.757262.peg.807.
- CoA + 2 H+ + 15-methyl-hexa-decanoyl-ACP <=> fa11coa + ACP in the cytosol_0. 15-methyl-hexa-decanoyl-ACP:[acyl-carrier-protein] transferase (EC 2.3.1.0), encoded by fig|6666666.757262.peg.807.
- Isovaleryl-CoA + ACP <=> CoA + H+ + isovaleryl-ACP in the cytosol_0. 3-methylbutanoyl-CoA:[acyl-carrier-protein] transferase (EC 2.3.1.0), encoded by fig|6666666.757262.peg.807.
- Malonyl-acyl-carrierprotein- + isovaleryl-ACP => CO2 + ACP + 5-methyl-3-oxo-hexanoyl-ACP in the cytosol_0. 3-methylbutanoyl-ACP:malonyl-[acyl-carrier-protein] C-acyltransferase (decarboxylating) (EC 2.3.1.0), encoded by (fig|6666666.757262.peg.810 or fig|6666666.757262.peg.1269) and fig|6666666.757262.peg.1106.
- ACP + 2 NADP + CO2 + Myristoyl-ACP + H2O => 2 H+ + 2 NADPH + Dodecanoyl-ACP + Malonyl-acyl-carrierprotein- in the cytosol_0. fatty-acyl-ACP synthase (n-C14:0ACP), mitochondrial, encoded by unknown gene.
- Malonyl-acyl-carrierprotein- + 7-methyl-octanoyl-ACP => CO2 + ACP + 9-methyl-3-oxo-decanoyl-ACP in the cytosol_0. 7-methyl-octanoyl-ACP:malonyl-[acyl-carrier-protein] C-acyltransferase (decarboxylating) (EC 2.3.1.0), encoded by fig|6666666.757262.peg.1106 and (fig|6666666.757262.peg.1269 or fig|6666666.757262.peg.810).
- NADPH + 9-methyl-3-oxo-decanoyl-ACP + H+ => 9-methyl-3-hydroxy-decanoyl-ACP + NADP in the cytosol_0. 9-methyl-3-oxo-decanoyl-ACP:NADP+ oxidoreductase (EC 1.1.1.0), encoded by unknown gene.
- 9-methyl-3-hydroxy-decanoyl-ACP => H2O + 9-methyl-trans-dec-2-enoyl-ACP in the cytosol_0. 9-methyl-3-hydroxy-decanoyl-ACP hydro-lyase (EC 4.2.1.0), encoded by unknown gene.
- NADH + H+ + 9-methyl-trans-dec-2-enoyl-ACP => NAD + 9-methyl-decanoyl-ACP in the cytosol_0. 9-methyl-trans-dec-2-enoyl-ACP:NAD+ oxidoreductase (A-specific) (EC 1.3.1.0), encoded by fig|6666666.757262.peg.304 or fig|6666666.757262.peg.771.
- Malonyl-acyl-carrierprotein- + 9-methyl-decanoyl-ACP => CO2 + ACP + 11-methyl-3-oxo-dodecanoyl-ACP in the cytosol_0. 9-methyl-decanoyl-ACP:malonyl-[acyl-carrier-protein] C-acyltransferase (decarboxylating) (EC 2.3.1.0), encoded by (fig|6666666.757262.peg.810 or fig|6666666.757262.peg.1269) and fig|6666666.757262.peg.1106.
- 11-methyl-3-oxo-dodecanoyl-ACP + H+ + NADPH => NADP + 11-methyl-3-hydroxy-dodecanoyl-ACP in the cytosol_0. 11-methyl-3-oxo-dodecanoyl-ACP:NADP+ oxidoreductase (EC 1.1.1.0), encoded by unknown gene.
- 11-methyl-3-hydroxy-dodecanoyl-ACP => H2O + 11-methyl-trans-dodec-2-enoyl-ACP in the cytosol_0. 11-methyl-3-hydroxy-dodecanoyl-ACP hydro-lyase (EC 4.2.1.0), encoded by unknown gene.
- NADH + H+ + 11-methyl-trans-dodec-2-enoyl-ACP => NAD + 11-methyl-dodecanoyl-ACP in the cytosol_0. 11-methyl-trans-dodec-2-enoyl-ACP:NAD+ oxidoreductase (A-specific) (EC 1.3.1.0), encoded by fig|6666666.757262.peg.771 or fig|6666666.757262.peg.304.
- Malonyl-acyl-carrierprotein- + 11-methyl-dodecanoyl-ACP => CO2 + ACP + 13-methyl-3-oxo-tetra-decanoyl-ACP in the cytosol_0. 11-methyl-dodecanoyl-ACP:malonyl-[acyl-carrier-protein] C-acyltransferase (decarboxylating) (EC 2.3.1.0), encoded by fig|6666666.757262.peg.1106 and (fig|6666666.757262.peg.810 or fig|6666666.757262.peg.1269).
- NADPH + 13-methyl-3-oxo-tetra-decanoyl-ACP + H+ => 13-methyl-3-hydroxy-tetra-decanoyl-ACP + NADP in the cytosol_0. 13-methyl-3-oxo-tetra-decanoyl-ACP:NADP+ oxidoreductase (EC 1.1.1.0), encoded by unknown gene.
- 13-methyl-3-hydroxy-tetra-decanoyl-ACP => 13-methyl-trans-tetra-dec-2-enoyl-ACP + H2O in the cytosol_0. 13-methyl-3-hydroxy-tetra-decanoyl-ACP hydro-lyase (EC 4.2.1.0), encoded by unknown gene.
- NADH + H+ + 13-methyl-trans-tetra-dec-2-enoyl-ACP => NAD + 13-methyl-tetra-decanoyl-ACP in the cytosol_0. 13-methyl-trans-tetra-dec-2-enoyl-ACP:NAD+ oxidoreductase (A-specific) (EC 1.3.1.0), encoded by fig|6666666.757262.peg.771 or fig|6666666.757262.peg.304.
- Malonyl-acyl-carrierprotein- + 13-methyl-tetra-decanoyl-ACP => CO2 + ACP + 15-methyl-3-oxo-hexa-decanoyl-ACP in the cytosol_0. 13-methyl-tetra-decanoyl-ACP:malonyl-[acyl-carrier-protein] C-acyltransferase (decarboxylating) (EC 2.3.1.0), encoded by (fig|6666666.757262.peg.810 or fig|6666666.757262.peg.1269) and fig|6666666.757262.peg.1106.
- 15-methyl-3-oxo-hexa-decanoyl-ACP + H+ + NADPH => NADP + 15-methyl-3-hydroxy-hexa-decanoyl-ACP in the cytosol_0. 15-methyl-3-oxo-hexa-decanoyl-ACP:NADP+ oxidoreductase (EC 1.1.1.0), encoded by unknown gene.
- 15-methyl-3-hydroxy-hexa-decanoyl-ACP => 15-methyl-trans-hexa-dec-2-enoyl-ACP + H2O in the cytosol_0. 15-methyl-3-hydroxy-hexa-decanoyl-ACP hydro-lyase (EC 4.2.1.0), encoded by unknown gene.
- NADH + H+ + 15-methyl-trans-hexa-dec-2-enoyl-ACP => NAD + 15-methyl-hexa-decanoyl-ACP in the cytosol_0. 15-methyl-trans-hexa-dec-2-enoyl-ACP:NAD+ oxidoreductase (A-specific) (EC 1.3.1.0), encoded by fig|6666666.757262.peg.304 or fig|6666666.757262.peg.771.
- Malonyl-acyl-carrierprotein- + 6-methyl-octanoyl-ACP => CO2 + ACP + 8-methyl-3-oxo-decanoyl-ACP in the cytosol_0. 6-methyl-octanoyl-ACP:malonyl-[acyl-carrier-protein] C-acyltransferase (decarboxylating) (EC 2.3.1.0), encoded by fig|6666666.757262.peg.1106 and (fig|6666666.757262.peg.1269 or fig|6666666.757262.peg.810).
- NADPH + 8-methyl-3-oxo-decanoyl-ACP + H+ => NADP + 8-methyl-3-hydroxy-decanoyl-ACP in the cytosol_0. 8-methyl-3-oxo-decanoyl-ACP:NADP+ oxidoreductase (EC 1.1.1.0), encoded by unknown gene.
- 8-methyl-3-hydroxy-decanoyl-ACP => H2O + 8-methyl-trans-dec-2-enoyl-ACP in the cytosol_0. 8-methyl-3-hydroxy-decanoyl-ACP hydro-lyase (EC 4.2.1.0), encoded by unknown gene.
- NADH + H+ + 8-methyl-trans-dec-2-enoyl-ACP => NAD + 8-methyl-decanoyl-ACP in the cytosol_0. 8-methyl-trans-dec-2-enoyl-ACP:NAD+ oxidoreductase (A-specific) (EC 1.3.1.0), encoded by fig|6666666.757262.peg.304 or fig|6666666.757262.peg.771.
- Malonyl-acyl-carrierprotein- + 8-methyl-decanoyl-ACP => CO2 + ACP + 10-methyl-3-oxo-dodecanoyl-ACP in the cytosol_0. 8-methyl-decanoyl-ACP:malonyl-[acyl-carrier-protein] C-acyltransferase (decarboxylating) (EC 2.3.1.0), encoded by (fig|6666666.757262.peg.1269 or fig|6666666.757262.peg.810) and fig|6666666.757262.peg.1106.
- H+ + 10-methyl-3-oxo-dodecanoyl-ACP + NADPH => NADP + 10-methyl-3-hydroxy-dodecanoyl-ACP in the cytosol_0. 10-methyl-3-oxo-dodecanoyl-ACP:NADP+ oxidoreductase (EC 1.1.1.0), encoded by unknown gene.
- 10-methyl-3-hydroxy-dodecanoyl-ACP => H2O + 10-methyl-trans-dodec-2-enoyl-ACP in the cytosol_0. 10-methyl-3-hydroxy-dodecanoyl-ACP hydro-lyase (EC 4.2.1.0), encoded by unknown gene.
- NADH + H+ + 10-methyl-trans-dodec-2-enoyl-ACP => NAD + 10-methyl-dodecanoyl-ACP in the cytosol_0. 10-methyl-trans-dodec-2-enoyl-ACP:NAD+ oxidoreductase (A-specific) (EC 1.3.1.0), encoded by fig|6666666.757262.peg.304 or fig|6666666.757262.peg.771.
- Malonyl-acyl-carrierprotein- + 10-methyl-dodecanoyl-ACP => CO2 + ACP + 12-methyl-3-oxo-tetra-decanoyl-ACP in the cytosol_0. 10-methyl-dodecanoyl-ACP:malonyl-[acyl-carrier-protein] C-acyltransferase (decarboxylating) (EC 2.3.1.0), encoded by (fig|6666666.757262.peg.810 or fig|6666666.757262.peg.1269) and fig|6666666.757262.peg.1106.
- H+ + NADPH + 12-methyl-3-oxo-tetra-decanoyl-ACP => NADP + 12-methyl-3-hydroxy-tetra-decanoyl-ACP in the cytosol_0. 12-methyl-3-oxo-tetra-decanoyl-ACP:NADP+ oxidoreductase (EC 1.1.1.0), encoded by unknown gene.
- 12-methyl-3-hydroxy-tetra-decanoyl-ACP => H2O + 12-methyl-trans-tetra-dec-2-enoyl-ACP in the cytosol_0. 12-methyl-3-hydroxy-tetra-decanoyl-ACP hydro-lyase (EC 4.2.1.0), encoded by unknown gene.
- NADH + H+ + 12-methyl-trans-tetra-dec-2-enoyl-ACP => NAD + 12-methyl-tetra-decanoyl-ACP in the cytosol_0. 12-methyl-trans-tetra-dec-2-enoyl-ACP:NAD+ oxidoreductase (A-specific) (EC 1.3.1.0), encoded by fig|6666666.757262.peg.304 or fig|6666666.757262.peg.771.
- Malonyl-acyl-carrierprotein- + 12-methyl-tetra-decanoyl-ACP => CO2 + ACP + 14-methyl-3-oxo-hexa-decanoyl-ACP in the cytosol_0. 12-methyl-tetra-decanoyl-ACP:malonyl-[acyl-carrier-protein] C-acyltransferase (decarboxylating) (EC 2.3.1.0), encoded by (fig|6666666.757262.peg.1269 or fig|6666666.757262.peg.810) and fig|6666666.757262.peg.1106.
- 14-methyl-3-oxo-hexa-decanoyl-ACP + H+ + NADPH => NADP + 14-methyl-3-hydroxy-hexa-decanoyl-ACP in the cytosol_0. 14-methyl-3-oxo-hexa-decanoyl-ACP:NADP+ oxidoreductase (EC 1.1.1.0), encoded by unknown gene.
- 14-methyl-3-hydroxy-hexa-decanoyl-ACP => 14-methyl-trans-hexa-dec-2-enoyl-ACP + H2O in the cytosol_0. 14-methyl-3-hydroxy-hexa-decanoyl-ACP hydro-lyase (EC 4.2.1.0), encoded by unknown gene.
- NADH + H+ + 14-methyl-trans-hexa-dec-2-enoyl-ACP => NAD + 14-methyl-hexa-decanoyl-ACP in the cytosol_0. 14-methyl-trans-hexa-dec-2-enoyl-ACP:NAD+ oxidoreductase (A-specific) (EC 1.3.1.0), encoded by fig|6666666.757262.peg.771 or fig|6666666.757262.peg.304.
- Malonyl-acyl-carrierprotein- + 4-methyl-pentanoyl-ACP => CO2 + ACP + 6-methyl-3-oxo-heptanoyl-ACP in the cytosol_0. 4-methyl-pentanoyl-ACP:malonyl-[acyl-carrier-protein] C-acyltransferase (decarboxylating) (EC 2.3.1.0), encoded by fig|6666666.757262.peg.1106 and (fig|6666666.757262.peg.1269 or fig|6666666.757262.peg.810).
- Malonyl-acyl-carrierprotein- + 6-methyl-heptanoyl-ACP => CO2 + ACP + 8-methyl-3-oxo-nonanoyl-ACP in the cytosol_0. 6-methyl-heptanoyl-ACP:malonyl-[acyl-carrier-protein] C-acyltransferase (decarboxylating) (EC 2.3.1.0), encoded by fig|6666666.757262.peg.1106 and (fig|6666666.757262.peg.1269 or fig|6666666.757262.peg.810).
- Malonyl-acyl-carrierprotein- + 12-methyl-tridecanoyl-ACP => CO2 + ACP + 14-methyl-3-oxo-pentadecanoyl-ACP in the cytosol_0. 12-methyl-tridecanoyl-ACP:malonyl-[acyl-carrier-protein] C-acyltransferase (decarboxylating) (EC 2.3.1.0), encoded by fig|6666666.757262.peg.1106 and (fig|6666666.757262.peg.810 or fig|6666666.757262.peg.1269).
- Malonyl-acyl-carrierprotein- + 5-methyl-hexanoyl-ACP => CO2 + ACP + 7-methyl-3-oxo-octanoyl-ACP in the cytosol_0. 5-methyl-hexanoyl-ACP:malonyl-[acyl-carrier-protein] C-acyltransferase (decarboxylating) (EC 2.3.1.0), encoded by (fig|6666666.757262.peg.810 or fig|6666666.757262.peg.1269) and fig|6666666.757262.peg.1106.
- H+ + 7-methyl-3-oxo-octanoyl-ACP + NADPH => NADP + 7-methyl-3-hydroxy-octanoyl-ACP in the cytosol_0. 7-methyl-3-oxo-octanoyl-ACP:NADP+ oxidoreductase (EC 1.1.1.0), encoded by unknown gene.
- 7-methyl-3-hydroxy-octanoyl-ACP => H2O + 7-methyl-trans-oct-2-enoyl-ACP in the cytosol_0. 7-methyl-3-hydroxy-octanoyl-ACP hydro-lyase (EC 4.2.1.0), encoded by unknown gene.
- NADH + H+ + 7-methyl-trans-oct-2-enoyl-ACP => NAD + 7-methyl-octanoyl-ACP in the cytosol_0. 7-methyl-trans-oct-2-enoyl-ACP:NAD+ oxidoreductase (A-specific) (EC 1.3.1.0), encoded by fig|6666666.757262.peg.304 or fig|6666666.757262.peg.771.
- Malonyl-acyl-carrierprotein- + 4-methyl-hexanoyl-ACP => CO2 + ACP + 6-methyl-3-oxo-octanoyl-ACP in the cytosol_0. 4-methyl-hexanoyl-ACP:malonyl-[acyl-carrier-protein] C-acyltransferase (decarboxylating) (EC 2.3.1.0), encoded by fig|6666666.757262.peg.1106 and (fig|6666666.757262.peg.1269 or fig|6666666.757262.peg.810).
- H+ + 6-methyl-3-oxo-octanoyl-ACP + NADPH => NADP + 6-methyl-3-hydroxy-octanoyl-ACP in the cytosol_0. 6-methyl-3-oxo-octanoyl-ACP:NADP+ oxidoreductase (EC 1.1.1.0), encoded by unknown gene.
- 6-methyl-3-hydroxy-octanoyl-ACP => H2O + 6-methyl-trans-oct-2-enoyl-ACP in the cytosol_0. 6-methyl-3-hydroxy-octanoyl-ACP hydro-lyase (EC 4.2.1.0), encoded by unknown gene.
- NADH + H+ + 6-methyl-trans-oct-2-enoyl-ACP => NAD + 6-methyl-octanoyl-ACP in the cytosol_0. 6-methyl-trans-oct-2-enoyl-ACP:NAD+ oxidoreductase (A-specific) (EC 1.3.1.0), encoded by fig|6666666.757262.peg.771 or fig|6666666.757262.peg.304.
- hexadecanoyl-acp + Malonyl-acyl-carrierprotein- => CO2 + ACP + 3-Oxooctodecanoyl-ACP in the cytosol_0. 3-Oxooctodecanoyl-ACP:malonyl-[acyl-carrier-protein] C-acyltransferase (decarboxylating) (EC 2.3.1.0), encoded by (fig|6666666.757262.peg.810 or fig|6666666.757262.peg.1269) and fig|6666666.757262.peg.1106.
- Malonyl-acyl-carrierprotein- + 8-methyl-nonanoyl-ACP => CO2 + ACP + 10-methyl-3-oxo-undecanoyl-ACP in the cytosol_0. 8-methyl-nonanoyl-ACP:malonyl-[acyl-carrier-protein] C-acyltransferase (decarboxylating) (EC 2.3.1.0), encoded by (fig|6666666.757262.peg.810 or fig|6666666.757262.peg.1269) and fig|6666666.757262.peg.1106.
- Malonyl-acyl-carrierprotein- + 10-methyl-undecanoyl-ACP => CO2 + ACP + 12-methyl-3-oxo-tridecanoyl-ACP in the cytosol_0. 10-methyl-undecanoyl-ACP:malonyl-[acyl-carrier-protein] C-acyltransferase (decarboxylating) (EC 2.3.1.0), encoded by fig|6666666.757262.peg.1106 and (fig|6666666.757262.peg.810 or fig|6666666.757262.peg.1269).
- 5-methyl-3-oxo-hexanoyl-ACP + NADPH + H+ => 5-methyl-3-hydroxy-hexanoyl-ACP + NADP in the cytosol_0. 5-methyl-3-oxo-hexanoyl-ACP:NADP+ oxidoreductase (EC 1.1.1.0), encoded by unknown gene.
- 5-methyl-3-hydroxy-hexanoyl-ACP => 5-methyl-trans-hex-2-enoyl-ACP + H2O in the cytosol_0. 5-methyl-3-hydroxy-hexanoyl-ACP hydro-lyase (EC 4.2.1.0), encoded by unknown gene.
- NADH + H+ + 5-methyl-trans-hex-2-enoyl-ACP => NAD + 5-methyl-hexanoyl-ACP in the cytosol_0. 5-methyl-trans-hex-2-enoyl-ACP:NAD+ oxidoreductase (A-specific) (EC 1.3.1.0), encoded by fig|6666666.757262.peg.771 or fig|6666666.757262.peg.304.
- H+ + 4-methyl-3-oxo-hexanoyl-ACP + NADPH => NADP + 4-methyl-3-hydroxy-hexanoyl-ACP in the cytosol_0. 4-methyl-3-oxo-hexanoyl-ACP:NADP+ oxidoreductase (EC 1.1.1.0), encoded by unknown gene.
- 4-methyl-3-hydroxy-hexanoyl-ACP => 4-methyl-trans-hex-2-enoyl-ACP + H2O in the cytosol_0. 4-methyl-3-hydroxy-hexanoyl-ACP hydro-lyase (EC 4.2.1.0), encoded by unknown gene.
- NADH + H+ + 4-methyl-trans-hex-2-enoyl-ACP => NAD + 4-methyl-hexanoyl-ACP in the cytosol_0. 4-methyl-trans-hex-2-enoyl-ACP:NAD+ oxidoreductase (A-specific) (EC 1.3.1.0), encoded by fig|6666666.757262.peg.771 or fig|6666666.757262.peg.304.
- Citrate <=> Isocitrate in the cytosol_0. citrate hydroxymutase (EC 4.2.1.3), encoded by unknown gene and fig|6666666.757262.peg.424 and unknown genes.
- => DNA replication in the cytosol_0. DNA replication, encoded by unknown gene and fig|6666666.757262.peg.1431 and unknown genes and fig|6666666.757262.peg.346 and fig|6666666.757262.peg.173 and fig|6666666.757262.peg.1821 and fig|6666666.757262.peg.1322 and fig|6666666.757262.peg.1522 and fig|6666666.757262.peg.2396 and fig|6666666.757262.peg.331 and fig|6666666.757262.peg.457 and (fig|6666666.757262.peg.1127 or fig|6666666.757262.peg.1447) and fig|6666666.757262.peg.1578 and fig|6666666.757262.peg.1238 and unknown genes and fig|6666666.757262.peg.1577 and unknown genes and fig|6666666.757262.peg.330 and fig|6666666.757262.peg.855 and unknown gene.
- ATP + Guanidinoethyl methyl phosphate <=> ADP + H+ + N'-Phosphoguanidinoethyl methyl phosphate in the cytosol_0. ATP:guanidinoethyyl-methyl-phosphate phosphotransferase (EC 2.7.3.7), encoded by fig|6666666.757262.peg.1081.
- H2O + ATP + GTP + Sulfate <=> Phosphate + PPi + GDP + H+ + APS in the cytosol_0. Sulfate adenyltransferase, encoded by fig|6666666.757262.peg.522 and fig|6666666.757262.peg.521.
- APS + trdrd => AMP + H+ + Sulfite + trdox in the cytosol_0. AMP sulfite thioredoxin disulfide oxidoreductaseadenosine 5 phosphosulfate forming (EC 1.8.4.10), encoded by fig|6666666.757262.peg.512 and unknown gene.
- H2O + Deoxylimonate <=> H+ + Deoxylimononic acid D-ring-lactone in the cytosol_0. Deoxylimonate A-ring-lactonohydrolase (EC 3.1.1.46), encoded by fig|6666666.757262.peg.1868.
- FADH2 + Ubiquinone-8 => FAD + H+ + Ubiquinol-8 in the cytosol_0. succinate dehyrdogenase, encoded by (fig|6666666.757262.peg.104 and fig|6666666.757262.peg.103) or fig|6666666.757262.peg.106 or fig|6666666.757262.peg.105.
- CMP-N-acetylneuraminate + GT1a <=> CMP + H+ + GQ1 in the cytosol_0. rxn03463 (EC 2.4.99.8), encoded by fig|6666666.757262.peg.2367.
- ATP + Nucleoside phosphate <=> ADP + NDP in the cytosol_0. ATP:nucleoside-phosphate phosphotransferase (EC 2.7.4.4), encoded by fig|6666666.757262.peg.813.
- ATP + 1,2-Diacyl-sn-glycerol ditetradec-7-enoyl <=> ADP + 1,2-ditetradec-7-enoyl-sn-glycerol 3-phosphate in the cytosol_0. diacylglycerol kinase (n-C14:1) (EC 2.7.1.107), encoded by fig|6666666.757262.peg.1503.
- CTP + 1,2-ditetradec-7-enoyl-sn-glycerol 3-phosphate <=> PPi + H+ + CDP-1,2-ditetradec-7-enoylglycerol in the cytosol_0. CDP-diacylglycerol synthetase (n-C14:1) (EC 2.7.7.41), encoded by fig|6666666.757262.peg.1301.
- L-Serine + CDP-1,2-ditetradec-7-enoylglycerol => CMP + 2 H+ + phosphatidylserine ditetradec-7-enoyl in the cytosol_0. Phosphatidylserine syntase (n-C14:1) (EC 2.7.8.8), encoded by fig|6666666.757262.peg.794.
- 2 H+ + phosphatidylserine ditetradec-7-enoyl <=> CO2 + phosphatidylethanolamine ditetradec-7-enoyl in the cytosol_0. Phosphatidylserine decarboxylase (n-C14:1) (EC 4.1.1.65), encoded by fig|6666666.757262.peg.793.
- ATP + Formate + Dihydrofolate <=> ADP + Phosphate + 10-Formyldihydrofolate in the cytosol_0. Formate:dihydrofolate ligase (ADP-forming) (EC 6.3.4.17), encoded by fig|6666666.757262.peg.44.
- H2S2O3 + O-Acetyl-L-serine + trdrd => Acetate + H+ + Sulfite + L-Cysteine + trdox in the cytosol_0. O3 acetyl L serine thiosulfate 2 amino 2 carboxyethyltransferase reducing L cysteine forming (EC 2.5.1.47, 2.5.1.49), encoded by fig|6666666.757262.peg.39.
- 1-(4-Hydroxyphenyl)-2-(methylamino)ethanol <=> Methanamine + 4-Hydroxyphenylacetaldehyde in the cytosol_0. 1-(4-Hydroxyphenyl)-2-(methylamino)ethanol hydro-lyase (EC 4.2.1.88), encoded by fig|6666666.757262.peg.245.
- H2O + N-Methylhexanamide <=> Methanamine + Hexanoate in the cytosol_0. N-Methylhexanamide amidohydrolase (EC 3.5.1.39), encoded by fig|6666666.757262.peg.1335.
- CMP-N-acetylneuraminate + GD1a <=> CMP + H+ + GT1b in the cytosol_0. rxn03185 (EC 2.4.99.8), encoded by fig|6666666.757262.peg.2367.
- ATP + Volemulose <=> ADP + Sedoheptulose 1-phosphate in the cytosol_0. ATP sedoheptulose 1 phosphotransferase (EC 2.7.1.3), encoded by fig|6666666.757262.peg.208.
- H2O + Protein glutamine <=> NH3 + Protein glutamate in the cytosol_0. Protein glutamine amidohydrolase (EC 3.5.1.44), encoded by fig|6666666.757262.peg.777.
- NAD + TTP <=> NADP + H+ + dTDP in the cytosol_0. NAD kinase (dTTP) (EC 2.7.1.23), encoded by fig|6666666.757262.peg.1341.
- H2O + gly-pro-L => Glycine + L-Proline in the cytosol_0. methionyl aminopeptidase, encoded by fig|6666666.757262.peg.1699 or fig|6666666.757262.peg.1029 or fig|6666666.757262.peg.963 or fig|6666666.757262.peg.313.
- ATP + CoA + fa4 => PPi + AMP + fa4coa in the cytosol_0. FACOAL150(anteiso) (EC 6.2.1.3), encoded by fig|6666666.757262.peg.914 or fig|6666666.757262.peg.611.
- L-Lactate + Ubiquinone-8 => Pyruvate + Ubiquinol-8 in the cytosol_0. lactate oxidation (EC 1.1.2.3), encoded by fig|6666666.757262.peg.2066.
- Citramalyl-CoA <=> H2O + Itaconyl-CoA in the cytosol_0. Citramalyl-CoA hydro-lyase (EC 4.2.1.56), encoded by fig|6666666.757262.peg.2090.
- ATP + 1,2-Diisopentadecanoyl-sn-glycerol <=> ADP + 1,2-diisopentadecanoyl-sn-glycerol 3-phosphate in the cytosol_0. isopentadecanoyl-Diacylglycerol kinase (EC 2.7.1.107), encoded by fig|6666666.757262.peg.1503.
- CTP + 1,2-diisopentadecanoyl-sn-glycerol 3-phosphate <=> PPi + H+ + CDP-1,2-diisopentadecanoylglycerol in the cytosol_0. isopentadecanoyl-phosphatidate cytidylyltransferase (EC 2.7.7.41), encoded by fig|6666666.757262.peg.1301.
- L-Serine + CDP-1,2-diisopentadecanoylglycerol => CMP + 2 H+ + Diisopentadecanoylphosphatidylserine in the cytosol_0. isopentadecanoyl-CDPdiacylglycerol-serine O-phosphatidyltransferase (EC 2.7.8.8), encoded by fig|6666666.757262.peg.794.
- 2 H+ + Diisopentadecanoylphosphatidylserine <=> CO2 + Diisopentadecanoylphosphatidylethanolamine in the cytosol_0. isopentadecanoyl-phosphatidylserine decarboxylase (EC 4.1.1.65), encoded by fig|6666666.757262.peg.793.
- H2O + H+ + Biuret <=> CO2 + NH3 + Urea in the cytosol_0. Biuret amidohydrolase (EC 3.5.1.84), encoded by fig|6666666.757262.peg.2163.
- D-Ribose <=> D-Ribulose in the cytosol_0. D ribose aldose ketose isomerase (EC 5.3.1.20), encoded by fig|6666666.757262.peg.232.
- ATP + 1,2-Diacyl-sn-glycerol dioctadec-11-enoyl <=> ADP + 1,2-dioctadec-11-enoyl-sn-glycerol 3-phosphate in the cytosol_0. diacylglycerol kinase (n-C18:1) (EC 2.7.1.107), encoded by fig|6666666.757262.peg.1503.
- CTP + 1,2-dioctadec-11-enoyl-sn-glycerol 3-phosphate <=> PPi + H+ + CDP-1,2-dioctadec-11-enoylglycerol in the cytosol_0. CDP-diacylglycerol synthetase (n-C18:1) (EC 2.7.7.41), encoded by fig|6666666.757262.peg.1301.
- L-Serine + CDP-1,2-dioctadec-11-enoylglycerol => CMP + 2 H+ + phosphatidylserine dioctadec-11-enoyl in the cytosol_0. Phosphatidylserine syntase (n-C18:1) (EC 2.7.8.8), encoded by fig|6666666.757262.peg.794.